Path2Models BMID000000140978: Carbon fixation pathways in prokaryotes
Organism: Aster yellows witches'-broom phytoplasma (strain AYWB)
4 reactions and 6 genes.
The model assigns no subsystems; reactions are grouped by the KEGG pathway of their KEGG reaction, so a group may be only a fragment of its pathway. Arrows are two-way because the pipeline did not curate directions.

1. ATP:acetate phosphotransferase, EC 2.7.2.1, 2.7.2.15
   acetyl phosphate(2-) + ADP <-> acetate + ATP  (intracellular)
   Genes: AYWB_560
   KEGG R00315

2. pyruvate:ferredoxin 2-oxidoreductase (CoA-acetylating), EC 1.2.7.-, 1.2.7.1
   H(+) + CO(2) + reduced ferredoxin + acetyl-CoA(4-) <-> CoA + oxidized ferredoxin + pyruvate  (intracellular)
   Genes: AYWB_136 or AYWB_137 or AYWB_138 or AYWB_139
   KEGG R01196

3. 2-oxoglutarate:ferredoxin oxidoreductase (decarboxylating), EC 1.2.7.3
   2 H(+) + CO(2) + 2 reduced ferredoxin + succinyl-CoA(5-) <-> CoA + 2 oxidized ferredoxin + 2-oxoglutarate  (intracellular)
   Genes: AYWB_139
   KEGG R01197

4. ATP:pyruvate,water phosphotransferase, EC 2.7.9.2
   H2O + pyruvate + ATP <-> 2 H(+) + AMP + phosphoenolpyruvate + phosphate  (intracellular)
   Genes: AYWB_434
   KEGG R00199

Genes: AYWB_560, AYWB_136, AYWB_137, AYWB_138, AYWB_139, AYWB_434